One subsystem of AGORA 1.03 Clostridium difficile NAP08, a genome-scale metabolic model of Clostridium difficile NAP08: 46 reactions and 29 genes.

- 45 D-alanine + 45 ATP + Prenol-45n teichoic acid -> 45 AMP + 45 H2O + 45 Diphosphate + Prenol-45n teichoic acid-alanine substituted in the cytosol. D-alanine-polyphosphoribitol ligase, encoded by 525259.3.peg.1327 and 525259.3.peg.1328 and 525259.3.peg.1329 and 525259.3.peg.1330.
- N-Acetyl-D-muramoyl-L-alanine + H2O -> N-Acetyl-D-muramoate + L-alanine in the cytosol. N-acetylmuramoyl-L-alanine amidase (EC 3.5.1.28), encoded by (525259.3.peg.1384 and 525259.3.peg.1385) or 525259.3.peg.463 or 525259.3.peg.931.
- L-alanine + ATP + UDP-N-acetylmuramate -> ADP + H+ + phosphate + UDP-N-acetylmuramoyl-L-alanine in the cytosol. UDP-N-acetylmuramoyl-L-alanine synthetase (EC 6.3.2.8), encoded by 525259.3.peg.3553.
- ATP + D-Glutamate + UDP-N-acetylmuramoyl-L-alanine -> ADP + H+ + phosphate + UDP-N-acetylmuramoyl-L-alanyl-D-glutamate in the cytosol. UDP-N-acetylmuramoyl-L-alanyl-D-glutamate synthetase (EC 6.3.2.9), encoded by 525259.3.peg.678.
- meso-2,6-Diaminoheptanedioate + ATP + UDP-N-acetylmuramoyl-L-alanyl-D-glutamate -> ADP + H+ + phosphate + UDP-N-acetylmuramoyl-L-alanyl-D-gamma-glutamyl-meso-2,6-diaminopimelate in the cytosol. UDP-N-acetylmuramoyl-L-alanyl-D-glutamyl-meso-2,6-diaminopimelate synthetase (EC 6.3.2.13), encoded by 525259.3.peg.666.
- D-Alanyl-D-alanine + ATP + UDP-N-acetylmuramoyl-L-alanyl-D-gamma-glutamyl-meso-2,6-diaminopimelate -> ADP + H+ + phosphate + UDP-N-acetylmuramoyl-L-alanyl-D-glutamyl-meso-2,6-diaminopimeloyl-D-alanyl-D-alanine in the cytosol. UDP-N-acetylmuramoyl-L-alanyl-D-glutamyl-meso-2,6-diaminopimeloyl-D-alanyl-D-alanine synthetase (EC 6.3.2.10), encoded by 525259.3.peg.676.
- Undecaprenyl phosphate + UDP-N-acetylmuramoyl-L-alanyl-D-glutamyl-meso-2,6-diaminopimeloyl-D-alanyl-D-alanine -> Undecaprenyl-diphospho-N-acetylmuramoyl-L-alanyl-D-glutamyl-meso-2,6-diaminopimeloyl-D-alanyl-D-alanine + UMP in the cytosol. phospho-N-acetylmuramoyl-pentapeptide-transferase (meso-2,6-diaminopimelate) (EC 2.7.8.13), encoded by 525259.3.peg.677.
- UDP-N-acetyl-alpha-D-glucosamine(2-) + Undecaprenyl-diphospho-N-acetylmuramoyl-L-alanyl-D-glutamyl-meso-2,6-diaminopimeloyl-D-alanyl-D-alanine -> H+ + Undecaprenyl-diphospho-N-acetylmuramoyl-(N-acetylglucosamine)-L-ala-D-glu-meso-2,6-diaminopimeloyl-D-ala-D-ala + UDP in the cytosol. UDP-N-acetylglucosamine-N-acetylmuramyl-(pentapeptide)pyrophosphoryl-undecaprenol N-acetylglucosamine transferase (EC 2.4.1.227), encoded by 525259.3.peg.680.
- Peptidoglycan polymer (n-1 subunits) + H+ + Undecaprenyl-diphospho-N-acetylmuramoyl-(N-acetylglucosamine)-L-ala-D-glu-meso-2,6-diaminopimeloyl-D-ala-D-ala -> Peptidoglycan polymer (n subunits) + CO2 + Undecaprenyl diphosphate in the cytosol. Peptidoglycan subunit synthesis, encoded by 525259.3.peg.1815.
- H2O + Undecaprenyl diphosphate -> H+ + phosphate + Undecaprenyl phosphate in the cytosol. undecaprenyl-diphosphatase, encoded by 525259.3.peg.1254 or 525259.3.peg.2719.
- UDP-N-acetylmuramoyl-L-alanyl-gamma-D-glutamyl-L-lysyl-D-alanyl-D-alanine + Undecaprenyl phosphate -> Undecaprenyl-diphospho-N-acetylmuramoyl-L-alanyl-gamma-D-glutamyl-L-lysyl-D-alanyl-D-alanine + UMP in the cytosol. phospho-N-acetylmuramoyl-pentapeptide-transferase (gamma-glutamate) (EC 2.7.8.13), encoded by 525259.3.peg.677.
- Undecaprenyl-diphospho-N-acetylmuramoyl-L-alanyl-gamma-D-glutamyl-L-lysyl-D-alanyl-D-alanine + UDP-N-acetyl-alpha-D-glucosamine(2-) -> H+ + Undecaprenyl-diphospho-N-acetylmuramoyl-(N-acetylglucosamine)-L-alanyl-gamma-D-glutamyl-L-lysyl-D-alanyl-D-alanine + UDP in the cytosol. UDP-N-acetylglucosamine-N-acetylmuramyl-(pentapeptide)pyrophosphoryl-undecaprenol N-acetylglucosamine transferase (EC 2.4.1.227), encoded by 525259.3.peg.680.
- 45 UDP-N-acetyl-D-galactosamine(2-) + 45 UDP-D-glucuronate <-> 45 H+ + teichuronic acid (GlcA + GalNac, 45 repeating unit) + 45 UDP + 45 UMP in the cytosol. teichuronic acid n=45 unlinked GalNAc-GlcA repeated, encoded by 525259.3.peg.1406 and 525259.3.peg.1408.
- Ethanolamine -> acetaldehyde + Ammonium in the cytosol. Ethanolamine ammonia-lyase (EC 4.3.1.7), encoded by 525259.3.peg.343 and 525259.3.peg.344.
- Acetyl-CoA + D-Glucosamine 1-phosphate -> N-Acetyl-D-glucosamine 1-phosphate + CoA + H+ in the cytosol. glucosamine-1-phosphate N-acetyltransferase (EC 2.3.1.157, 2.3.1.4), encoded by 525259.3.peg.3550.
- Glycerol 3-phosphate + fa6coa,Iso-C16:0 CoA Isohexadecanoyl-CoA <-> 1-hexadecanoyl-sn-glycerol 3-phosphate + CoA in the cytosol. Hexadecanoyl(palmitoyl)-glycerol-3-phosphate O-acyltransferase, encoded by 525259.3.peg.2560 and 525259.3.peg.699.
- 1,2-Diisoheptadecanoyl-sn-glycerol + UDPglucose <-> H+ + Monoglucosyl-1,2 diisoheptadecanoylglycerol + UDP in the cytosol. isoheptadecanoyl-UDP-glucosyltransferase (monoglucosyl), encoded by 525259.3.peg.1463.
- Monoglucosyl-1,2 diisoheptadecanoylglycerol + UDPglucose <-> Diglucosyl-1,2 diisoheptadecanoylglycerol + H+ + UDP in the cytosol. isoheptadecanoyl-UDP-glucosyltransferase (diglucosyl), encoded by 525259.3.peg.1463.
- 1,2-Diisopentadecanoyl-sn-glycerol + UDPglucose <-> H+ + Monoglucosyl-1,2 diisopentadecanoylglycerol + UDP in the cytosol. isopentadecanoyl-UDP-glucosyltransferase (monoglucosyl), encoded by 525259.3.peg.1463.
- Monoglucosyl-1,2 diisopentadecanoylglycerol + UDPglucose <-> Diglucosyl-1,2 diisopentadecanoylglycerol + H+ + UDP in the cytosol. isopentadecanoyl-UDP-glucosyltransferase (diglucosyl), encoded by 525259.3.peg.1463.
- 1,2-Diisotetradecanoyl-sn-glycerol + UDPglucose <-> H+ + Monoglucosyl-1,2 diisotetradecanoylglycerol + UDP in the cytosol. isotetradecanoyl-UDP-glucosyltransferase (monoglucosyl), encoded by 525259.3.peg.1463.
- Monoglucosyl-1,2 diisotetradecanoylglycerol + UDPglucose <-> Diglucosyl-1,2 diisotetradecanoylglycerol + H+ + UDP in the cytosol. isotetradecanoyl-UDP-glucosyltransferase (diglucosyl), encoded by 525259.3.peg.1463.
- 1,2-Diisohexadecanoyl-sn-glycerol + UDPglucose <-> H+ + Monoglucosyl-1,2 diisohexadecanoylglycerol + UDP in the cytosol. isohexadecanoyl-UDP-glucosyltransferase (monoglucosyl), encoded by 525259.3.peg.1463.
- Monoglucosyl-1,2 diisohexadecanoylglycerol + UDPglucose <-> Diglucosyl-1,2 diisohexadecanoylglycerol + H+ + UDP in the cytosol. isohexadecanoyl-UDP-glucosyltransferase (diglucosyl), encoded by 525259.3.peg.1463.
- 1,2-Diacyl-sn-glycerol (ditetradecanoyl, n-C14:0) + UDPglucose <-> H+ + Monoglucosyl-1,2 dimyristoylglycerol + UDP in the cytosol. Myristoyl-UDP-glucosyltransferase monoglucosyl, encoded by 525259.3.peg.1463.
- Monoglucosyl-1,2 dimyristoylglycerol + UDPglucose <-> Diglucosyl-1,2 dimyristoylglycerol + H+ + UDP in the cytosol. Myristoyl-UDP-glucosyltransferase diglucosyl, encoded by 525259.3.peg.1463.
- D-Glucosamine 1-phosphate <-> D-Glucosamine 6-phosphate in the cytosol. phosphoglucosamine mutase (EC 5.4.2.10), encoded by 525259.3.peg.3188.
- 1,2-Diacyl-sn-glycerol (dihexadecanoyl, n-C16:0) + UDPglucose <-> H+ + Monoglucosyl-1,2 dipalmitoylglycerol + UDP in the cytosol. Palmitoyl-UDP-glucosyltransferase monoglucosyl, encoded by 525259.3.peg.1463.
- Monoglucosyl-1,2 dipalmitoylglycerol + UDPglucose <-> Diglucosyl-1,2 dipalmitoylglycerol + H+ + UDP in the cytosol. Palmitoyl-UDP-glucosyltransferase diglucosyl, encoded by 525259.3.peg.1463.
- Glycerol 3-phosphate + Stearoyl-CoA (n-C18:0CoA) -> 1-octadecanoyl-sn-glycerol 3-phosphate + CoA in the cytosol. Stearoyl-glycerol-3-phosphate O-acyltransferase, encoded by 525259.3.peg.2560 and 525259.3.peg.699.
- 1,2-Diacyl-sn-glycerol (dioctadecanoyl, n-C18:0) + UDPglucose -> H+ + Monoglucosyl-1,2 distearoylglycerol + UDP in the cytosol. Stearoyl-UDP-glucosyltransferase monoglucosyl, encoded by 525259.3.peg.1463.
- Monoglucosyl-1,2 distearoylglycerol + UDPglucose -> Diglucosyl-1,2 distearoylglycerol + H+ + UDP in the cytosol. Stearoyl-UDP-glucosyltransferase diglucosyl, encoded by 525259.3.peg.1463.
- Glycerol 3-phosphate + Tetradecanoyl-CoA (n-C14:0CoA) <-> 1-tetradecanoyl-sn-glycerol 3-phosphate + CoA in the cytosol. Tetradecanoyl-CoA(myristoyl)-glycerol-3-phosphate O-acyltransferase, encoded by 525259.3.peg.2560 and 525259.3.peg.699.
- dTDP-4-dehydro-6-deoxy-alpha-D-glucose(2-) -> dTDP-4-dehydro-6-deoxy-L-mannose(2-) in the cytosol. DTDP-4-Dehydrorhamnose 3, 5-Epimerase (EC 5.1.3.13), encoded by 525259.3.peg.3290.
- 24 D-alanine + 24 ATP + Myristoyllipoteichoic acid (n=24), linked, unsubstituted -> 24 AMP + 24 H2O + Myristoyllipoteichoic acid (n=24), linked, D-alanine substituted + 24 Diphosphate in the cytosol. Myristoyl-lipoteichoic acid synthesis n=24 unlinked D-alanine substituted, encoded by 525259.3.peg.1327.
- 24 D-alanine + 24 ATP + Palmitoyllipoteichoic acid (n=24), linked, unsubstituted -> 24 AMP + 24 H2O + Palmitoyllipoteichoic acid (n=24), linked, D-alanine substituted + 24 Diphosphate in the cytosol. Palmitoyl-lipoteichoic acid synthesis n=24 unlinked D-alanine substituted, encoded by 525259.3.peg.1327.
- 24 D-alanine + 24 ATP + Stearoyllipoteichoic acid (n=24), linked, unsubstituted -> 24 AMP + 24 H2O + 24 Diphosphate + Stearoyllipoteichoic acid (n=24), linked, D-alanine substituted in the cytosol. Stearoyl-lipoteichoic acid synthesis n=24 unlinked D-alanine substituted, encoded by 525259.3.peg.1327.
- Anteisopentadecanoyllipoteichoic acid (n=24), linked, unsubstituted + 24 D-alanine + 24 ATP -> Anteisopentadecanoyllipoteichoic acid (n=24), linked, D-alanine substituted + 24 AMP + 24 H2O + 24 Diphosphate in the cytosol. Anteisopentadecanoyl-lipoteichoic acid synthesis n=24 unlinked D-alanine substituted, encoded by 525259.3.peg.1327.
- Anteisoheptadecanoyllipoteichoic acid (n=24), linked, unsubstituted + 24 D-alanine + 24 ATP -> Anteisoheptadecanoyllipoteichoic acid (n=24), linked, D-alanine substituted + 24 AMP + 24 H2O + 24 Diphosphate in the cytosol. Anteisoheptadecanoyl-lipoteichoic acid synthesis n=24 unlinked D-alanine substituted, encoded by 525259.3.peg.1327.
- 24 D-alanine + 24 ATP + Isotetradecanoyllipoteichoic acid (n=24), linked, unsubstituted -> 24 AMP + 24 H2O + Isotetradecanoyllipoteichoic acid (n=24), linked, D-alanine substituted + 24 Diphosphate in the cytosol. Isotetradecanoyl-lipoteichoic acid synthesis n=24 unlinked D-alanine substituted, encoded by 525259.3.peg.1327.
- 24 D-alanine + 24 ATP + Isopentadecanoyllipoteichoic acid (n=24), linked, unsubstituted -> 24 AMP + 24 H2O + Isopentadecanoyllipoteichoic acid (n=24), linked, D-alanine substituted + 24 Diphosphate in the cytosol. Isopentadecanoyl-lipoteichoic acid synthesis n=24 unlinked D-alanine substituted, encoded by 525259.3.peg.1327.
- 24 D-alanine + 24 ATP + Isohexadecanoyllipoteichoic acid (n=24), linked, unsubstituted -> 24 AMP + 24 H2O + Isohexadecanoyllipoteichoic acid (n=24), linked, D-alanine substituted + 24 Diphosphate in the cytosol. Isohexadecanoyl-lipoteichoic acid synthesis n=24 unlinked D-alanine substituted, encoded by 525259.3.peg.1327.
- 24 D-alanine + 24 ATP + Isoheptadecanoyllipoteichoic acid (n=24), linked, unsubstituted -> 24 AMP + 24 H2O + Isoheptadecanoyllipoteichoic acid (n=24), linked, D-alanine substituted + 24 Diphosphate in the cytosol. Isoheptadecanoyl-lipoteichoic acid synthesis n=24 unlinked D-alanine substituted, encoded by 525259.3.peg.1327.
- H+ + NADPH + UDP-N-acetyl-3-O-(1-carboxyvinyl)-D-glucosamine -> NADP+ + UDP-N-acetylmuramate in the cytosol. UDP-N-acetylenolpyruvoylglucosamine reductase (EC 1.3.1.98), encoded by 525259.3.peg.1124.
- Farnesyl diphosphate + 8 Isopentenyl diphosphate -> 8 Diphosphate + Undecaprenyl diphosphate in the cytosol. Undecaprenyl diphosphate synthase (EC 2.5.1, 2.5.1.31, 2.5.1.), no gene assigned.
- 2-Octaprenyl-6-methoxy-1,4-benzoquinone + S-Adenosyl-L-methionine -> 2-Octaprenyl-3-methyl-6-methoxy-1,4-benzoquinone + S-Adenosyl-L-homocysteine + H+ in the cytosol. URFGTT (EC 2.1.1.163, 2.1.1.201), encoded by 525259.3.peg.2151.

Genes: 525259.3.peg.1327, 525259.3.peg.1328, 525259.3.peg.1329, 525259.3.peg.1330, 525259.3.peg.1384, 525259.3.peg.1385, 525259.3.peg.463, 525259.3.peg.931, 525259.3.peg.343, 525259.3.peg.344, 525259.3.peg.3550, 525259.3.peg.2560, 525259.3.peg.699, 525259.3.peg.1463, 525259.3.peg.677, 525259.3.peg.1815, 525259.3.peg.3188, 525259.3.peg.3290, 525259.3.peg.1406, 525259.3.peg.1408, 525259.3.peg.666, 525259.3.peg.680, 525259.3.peg.678, 525259.3.peg.3553, 525259.3.peg.1124, 525259.3.peg.1254, 525259.3.peg.2719, 525259.3.peg.676, 525259.3.peg.2151

Subsystem: Cell wall biosynthesis